AGORA2 Escherichia coli KTE122: Reactions with no subsystem
Organism: Escherichia coli KTE122
41 reactions and 20 genes.

1. ATP synthase (four protons for one ATP), periplasmatic (ATPS4pp)
   ADP [cytosol] + 4 H+ [periplasm] + phosphate [cytosol] -> ATP [cytosol] + H2O [cytosol] + 3 H+ [cytosol]

2. cytochrome oxidase bd (ubiquinol-8: 2 protons), periplasmatic (CYTBDpp)
   2 H+ [cytosol] + 0.5 O2 [cytosol] + Ubiquinol-8 [cytosol] -> H2O [cytosol] + 2 H+ [periplasm] + Ubiquinone-8 [cytosol]

3. formate dehydrogenase (quinone-8: 2 protons), periplasmatic (FDH2pp)
   Formate [cytosol] + 3 H+ [cytosol] + Ubiquinone-8 [cytosol] -> CO2 [cytosol] + 2 H+ [periplasm] + Ubiquinol-8 [cytosol]

4. FMNH2-dependent monooxygenase (FDMO), EC 1.14.14.5
   Reduced FMN + Isethionic acid + O2 -> FMN + glycolaldehyde + H2O + H+ + Sulfite  (cytosol)
   Genes: WIK_RS15400 or WP_000055959.1

5. FMNH2-dependent monooxygenase (methanesulfonate) (FDMO2), EC 1.14.14.34, 1.14.14.5, 1.14.14.
   Reduced FMN + methanesulfonate + O2 -> formaldehyde + FMN + H2O + H+ + Sulfite  (cytosol)
   Genes: WP_000055959.1 or WIK_RS15400

6. FMNH2-dependent monooxygenase (ethanesulfonate) (FDMO3)
   ethanesulfonate + Reduced FMN + O2 -> Acetaldehyde + FMN + H2O + H+ + Sulfite  (cytosol)
   Genes: WIK_RS15400 or WP_000055959.1

7. FMNH2-dependent monooxygenase (butanesulfonate) (FDMO4), EC 1.14.14.5
   butanesulfonate + Reduced FMN + O2 -> Butanal + FMN + H2O + H+ + Sulfite  (cytosol)
   Genes: WIK_RS15400 or WP_000055959.1

8. FMN-dependent monooxygenase (hexanesulfonate) (FDMO5)
   Reduced FMN + hexanesulfonate + O2 -> FMN + H2O + H+ + hexanal + Sulfite  (cytosol)
   Genes: WP_000055959.1 or WIK_RS15400

9. FMNH2-dependent monooxygenase (sulfoacetate) (FDMO6)
   Reduced FMN + O2 + sulfoacetate -> FMN + glyoxylate + H2O + H+ + Sulfite  (cytosol)
   Genes: WP_000055959.1 or WIK_RS15400

10. Fe2 NAD oxidoreductase (FE2DH)
   2 Fe2+ + H+ + NAD+ <-> 2 Fe3+ + NADH  (cytosol)
   Genes: WIK_RS16055

11. bio1
   0.0030965 10-Formyltetrahydrofolate + 0.0030965 2-Demethylmenaquinone 8 + 0.0030965 5-Methyltetrahydrofolate + 0.0030965 acyl carrier protein + 0.025011 Peptidoglycan polymer (n subunits) + 0.0030965 Adenosylcobalamin + 0.42793 L-alanine + 0.0030965 S-Adenosyl-L-methionine + 0.2467 L-arginine + 0.20083 L-asparagine + 0.20083 L-aspartate + 40.1102 ATP + 0.0030965 calcium(2+) + 0.0030965 Chloride + 0.010648 cardiolipin (tetraoctadecanoyl, n-C18:0) + 0.010648 cardiolipin (14-methyl-hexadecanoyl, anteiso-C17) + 0.010648 cardiolipin (15-methyl-hexadecanoyl, iso-C17) + 0.0030965 CoA + 0.0030965 Co2+ + 0.025011 core oligosaccharide lipid A + 0.084104 CTP + 0.0030965 Cu2+ + 0.076147 L-cysteine + 0.015796 dATP + 0.016245 dCTP + 0.016245 dGTP + DNA replication + 0.02504 dTDP-L-rhamnose + 0.015796 dTTP + 0.0030965 FAD + 0.0030965 Fe2+ + 0.0030965 Fe3+ + 0.21909 L-glutamine + 0.21909 L-glutamate + 0.50987 Glycine + 0.0030965 Reduced glutathione + 0.13541 GTP + 35.5403 H2O + 0.079264 L-histidine + 0.2418 L-isoleucine + 0.0030965 potassium + 0.02504 KDO(2)-lipid IV(A) with laurate + 0.37539 L-leucine + 0.28544 L-lysine + 0.1278 L-methionine + 0.0030965 magnesium + 0.0030965 Mn2+ + 0.0030965 Menaquinone 8 + 0.0030965 NAD+ + 0.0030965 NADP+ + 0.010648 phosphatidylethanolamine (dioctadecanoyl, n-C18:0) + 0.010648 Phosphatidylethanolamine (14-methyl-hexadecanoyl, anteiso-C17) + 0.010648 Phosphatidylethanolamine (15-methyl-hexadecanoyl, iso-C17) + 0.010648 Phosphatidylglycerol (dioctadecanoyl, n-C18:0) + 0.010648 Phosphatidylglycerol (14-methyl-hexadecanoyl, anteiso-C17) + 0.010648 Phosphatidylglycerol (15-methyl-hexadecanoyl, iso-C17) + 0.15452 L-phenylalanine + 0.0030965 Protoheme + 0.18435 L-proline + Protein biosynthesis + 0.0030965 Putrescine + 0.0030965 Pyridoxal 5-phosphate + 0.0030965 Ubiquinone-8 + 0.0030965 Riboflavin + RNA transcription + 0.17946 L-serine + 0.0030965 Siroheme + 0.0030965 sulfate + 0.0030965 Spermidine + 0.0030965 5,6,7,8-Tetrahydrofolate + 0.0030965 Thiamine diphosphate + 0.21107 L-threonine + 0.047202 L-tryptophan + 0.12068 L-tyrosine + 0.025011 Undecaprenyl diphosphate + 0.090832 UTP + 0.35223 L-valine + 0.0030965 Zinc -> 0.025011 Peptidoglycan polymer (n-1 subunits) + 40 ADP + 0.0030965 apoprotein + Produced biomass + 0.0030965 Cobinamide + 0.0030965 5,6-Dimethylbenzimidazole + 40 H+ + 39.9969 phosphate + 0.4846 Diphosphate  (cytosol)

12. flavin reductase (NAD) (FLVRx), EC 1.5.1.36, 1.5.1.41
   H+ + NADH + Riboflavin -> NAD+ + Reduced riboflavin  (cytosol)
   Genes: WIK_RS17785

13. frdo (FRDO), EC 1.18.1.2
   Reduced ferredoxin + NADP+ -> Oxidized ferredoxin + H+ + NADPH  (cytosol)
   Genes: WP_000796330.1 or WP_001287010.1 or WIK_RS22195

14. hydrogen:ferredoxin oxidoreductase (HYD4), EC 1.12.7.2
   Reduced ferredoxin -> Oxidized ferredoxin + Hydrogen  (cytosol)

15. hydrogenase (ubiquinone-8: 2 protons), periplasmatic (HYD1pp)
   Hydrogen [cytosol] + 2 H+ [cytosol] + Ubiquinone-8 [cytosol] -> 2 H+ [periplasm] + Ubiquinol-8 [cytosol]

16. Hydrogenase (menaquinone8: 2 protons), periplasmatic (HYD2pp)
   Hydrogen [cytosol] + 2 H+ [cytosol] + Menaquinone 8 [cytosol] -> 2 H+ [periplasm] + Menaquinol 8 [cytosol]

17. Cytochrome oxidase, proton pump (Menaquinol), periplasmatic (CYOmqpp)
   4 H+ [cytosol] + Menaquinol 8 [cytosol] + 0.5 O2 [cytosol] -> H2O [cytosol] + 4 H+ [periplasm] + Menaquinone 8 [cytosol]

18. NADH dehydrogenase (menaquinone-8 & 0 protons) (NADH10), EC 1.6.5.3
   H+ + Menaquinone 8 + NADH -> Menaquinol 8 + NAD+  (cytosol)
   Genes: WIK_RS14640 or WP_000211045.1

19. cytochrome oxidase bd (menaquinol-8: 2 protons), periplasmatic (CYTBD2pp)
   2 H+ [cytosol] + Menaquinol 8 [cytosol] + 0.5 O2 [cytosol] -> H2O [cytosol] + 2 H+ [periplasm] + Menaquinone 8 [cytosol]

20. Dimethyl sulfoxide reductase (Menaquinol 8) (DMSOR1), EC 1.8.5.3
   Dimethyl sulfoxide + Menaquinol 8 -> Dimethyl sulfide + H2O + Menaquinone 8  (cytosol)
   Genes: WIK_RS15600 and WIK_RS15590 and WIK_RS15595

21. Dimethyl sulfoxide reductase (Menaquinol), periplasmatic (DMSORmqpp)
   Dimethyl sulfoxide [periplasm] + Menaquinol 8 [cytosol] -> Dimethyl sulfide [periplasm] + H2O [periplasm] + Menaquinone 8 [cytosol]

22. Ammonia-forming cytochrome c nitrite reductase, periplasmic (Menaquinol), periplasmatic (NO2rPmqpp)
   2 H+ [periplasm] + 3 Menaquinol 8 [cytosol] + Nitrite [periplasm] -> 2 H2O [periplasm] + 3 Menaquinone 8 [cytosol] + Ammonium [periplasm]

23. Nitrate reductase (Menaquinol-8), periplasmatic (NO3R2pp)
   2 H+ [cytosol] + Menaquinol 8 [cytosol] + Nitrate [cytosol] -> H2O [cytosol] + 2 H+ [periplasm] + Menaquinone 8 [cytosol] + Nitrite [cytosol]

24. nitrite Reductase (NADH) (NTRIR2x), EC 1.7.1.15
   5 H+ + 3 NADH + Nitrite -> 2 H2O + 3 NAD+ + Ammonium  (cytosol)
   Genes: 1169380.3.3854_50.peg

25. Nitrite reductase (NADP) (NTRIR2y), EC 1.7.1.4
   5 H+ + 3 NADPH + Nitrite -> 2 H2O + 3 NADP+ + Ammonium  (cytosol)
   Genes: 1169380.3.3854_50.peg

26. Cytochrome c nitrite reductase (NTRIR5), EC 1.7.2.2
   6 Ferricytochrome c + 2 H2O + Ammonium <-> 6 Ferrocytochrome C + 8 H+ + Nitrite  (cytosol)
   Genes: WIK_RS26515 or WIK_RS21445

27. Respiratory nitrate reductase, periplasmic (Menaquinol), periplasmatic (NO3rPmqpp)
   Menaquinol 8 [cytosol] + Nitrate [periplasm] -> H2O [periplasm] + Menaquinone 8 [cytosol] + Nitrite [periplasm]

28. Ammonia-forming cytochrome c nitrite reductase, periplasmic (Ubiquinol), periplasmatic (NO2rPuqpp)
   2 H+ [periplasm] + Nitrite [periplasm] + 3 Ubiquinol-8 [cytosol] -> 2 H2O [periplasm] + Ammonium [periplasm] + 3 Ubiquinone-8 [cytosol]

29. Trimethylamine N-oxide reductase (menaquinol 8) (TMAOR1), EC 1.6.6.9
   H+ + Menaquinol 8 + Trimethylamine N-oxide -> H2O + Menaquinone 8 + trimethylamine  (cytosol)
   Genes: WIK_RS15590 and WIK_RS15595 and WIK_RS15600

30. Trimethylamine N-oxide reductase menaquinol 8 (extracellular) irreversible, periplasmatic (TMAOR1epp)
   H+ [periplasm] + Menaquinol 8 [cytosol] + Trimethylamine N-oxide [periplasm] -> H2O [periplasm] + Menaquinone 8 [cytosol] + trimethylamine [periplasm]

31. Trimethylamine N-oxide reductase demethylmenaquinol 8 (extracellular), periplasmatic (TMAOR2epp)
   2-Demethylmenaquinol 8 [cytosol] + H+ [periplasm] + Trimethylamine N-oxide [periplasm] <-> 2-Demethylmenaquinone 8 [cytosol] + H2O [periplasm] + trimethylamine [periplasm]

32. Hydrogenase (Demethylmenaquinone-8: 2 protons) (HYD3), EC 1.12.99.6
   2-Demethylmenaquinone 8 + Hydrogen -> 2-Demethylmenaquinol 8  (cytosol)
   Genes: (WIK_RS15245 or WIK_RS03175) and (WIK_RS03160 or WIK_RS15250)

33. Dimethyl sulfoxide reductase (Demethylmenaquinol 8) (DMSOR2), EC 1.8.5.3
   2-Demethylmenaquinol 8 + Dimethyl sulfoxide -> 2-Demethylmenaquinone 8 + Dimethyl sulfide + H2O  (cytosol)
   Genes: WIK_RS15600 and WIK_RS15595 and WIK_RS15590

34. NADH dehydrogenase (demethylmenaquinone-8 & 0 protons) (NADH9), EC 1.6.5.3
   2-Demethylmenaquinone 8 + H+ + NADH -> 2-Demethylmenaquinol 8 + NAD+  (cytosol)
   Genes: WP_000211045.1 or WIK_RS14640

35. Dimethyl sulfoxide reductase (2-demethylmenaquinone), periplasmatic (DMSORdmqpp)
   2-Demethylmenaquinol 8 [cytosol] + Dimethyl sulfoxide [periplasm] -> 2-Demethylmenaquinone 8 [cytosol] + Dimethyl sulfide [periplasm] + H2O [periplasm]

36. Trimethylamine N-oxide reductase (demethylmenaquinol 8) (TMAOR2), EC 1.6.6.9
   2-Demethylmenaquinol 8 + H+ + Trimethylamine N-oxide -> 2-Demethylmenaquinone 8 + H2O + trimethylamine  (cytosol)
   Genes: WIK_RS15600 and WIK_RS15595 and WIK_RS15590

37. NADH dehydrogenase (ubiquinone-8 ) (NADH5), EC 1.6.5.3
   H+ + NADH + Ubiquinone-8 -> NAD+ + Ubiquinol-8  (cytosol)
   Genes: WP_000211045.1 or WIK_RS14640

38. NADH dehydrogenase (ubiquinone-8 & 3.5 protons), periplasmatic (NADH6pp)
   4.5 H+ [cytosol] + NADH [cytosol] + Ubiquinone-8 [cytosol] -> 3.5 H+ [periplasm] + NAD+ [cytosol] + Ubiquinol-8 [cytosol]

39. Nitrate reductase (Ubiquinol-8), periplasmatic (NO3R1pp)
   2 H+ [cytosol] + Nitrate [cytosol] + Ubiquinol-8 [cytosol] -> H2O [cytosol] + 2 H+ [periplasm] + Nitrite [cytosol] + Ubiquinone-8 [cytosol]

40. Respiratory nitrate reductase, periplasmic (Ubiquinol), periplasmatic (NO3rPuqpp)
   Nitrate [periplasm] + Ubiquinol-8 [cytosol] -> H2O [periplasm] + Nitrite [periplasm] + Ubiquinone-8 [cytosol]

41. sn-glycerol 3-phosphate:quinone oxidoreductase (SNG3PQOR)
   Glycerol 3-phosphate + Chinone <-> Dihydroxyacetone phosphate + Hydroquinone  (cytosol)
   Genes: WP_000448129.1

Genes: WIK_RS15600, WIK_RS15590, WIK_RS15595, WIK_RS15400, WP_000055959.1, WIK_RS16055, WIK_RS17785, WP_000796330.1, WP_001287010.1, WIK_RS22195, WIK_RS15245, WIK_RS03175, WIK_RS03160, WIK_RS15250, WIK_RS14640, WP_000211045.1, 1169380.3.3854_50.peg, WIK_RS26515, WIK_RS21445, WP_000448129.1